Listeria_innocua_Clip11262_SEED_model (yw595/SEED): genome-scale metabolic model of Listeria innocua Clip11262
File Seed272626.1.xml in the GitHub repository yw595/SEED.

The model has 1179 reactions, 1142 metabolites and 775 genes. Metabolites by compartment: cytosol 937, extracellular 205.

Subsystems (reactions, genes):
- Reactions with no subsystem: 595, 313
- Exchange and demand reactions: 103, 0
- Fatty Acid Biosynthesis FASII: 40, 13
- Coenzyme B12 biosynthesis: 27, 17
- pyrimidine conversions: 25, 16
- Purine conversions: 25, 16
- Methionine Biosynthesis: 19, 13
- Folate Biosynthesis: 13, 11
- Mevalonate Branch of Isoprenoid Biosynthesis: 13, 12
- Branched-Chain Amino Acid Biosynthesis: 13, 10
- De Novo Purine Biosynthesis: 11, 14
- Heme and Siroheme Biosynthesis: 11, 11
- Coenzyme A Biosynthesis: 10, 10
- Histidine Biosynthesis: 9, 10
- NAD and NADP cofactor biosynthesis global: 9, 10
- Arginine Biosynthesis: 9, 8
- Tryptophan synthesis: 9, 8
- TCA Cycle: 8, 6
- Menaquinone and Phylloquinone Biosynthesis: 8, 9
- Formaldehyde assimilation: Ribulose monophosphate pathway: 8, 10
- Common Pathway For Synthesis of Aromatic Compounds (DAHP synthase to chorismate): 7, 9
- n-Phenylalkanoic acid degradation: 7, 1
- Glycerol and Glycerol-3-phosphate Uptake and Utilization: 7, 6
- Lysine Biosynthesis DAP Pathway: 7, 7
- Inositol catabolism: 6, 5
- Glutamine, Glutamate, Aspartate and Asparagine Biosynthesis: 6, 9
- Thiamin biosynthesis: 6, 6
- Pentose phosphate pathway: 5, 13
- Isoleucine degradation: 5, 5
- Glycolysis and Gluconeogenesis: 5, 6
- Deoxyribose and Deoxynucleoside Catabolism: 5, 4
- Propanediol utilization: 5, 7
- Cobalamin synthesis: 5, 5
- Proline Synthesis: 5, 5
- Sialic Acid Metabolism: 4, 3
- Pyruvate metabolism II: acetyl-CoA, acetogenesis from pyruvate: 4, 7
- Maltose and Maltodextrin Utilization: 4, 6
- Threonine and Homoserine Biosynthesis: 4, 6
- Pterin biosynthesis: 4, 1
- Glycolate, glyoxylate interconversions: 4, 1
- Pyruvate metabolism I: anaplerotic reactions, PEP: 4, 4
- Leucine Degradation and HMG-CoA Metabolism: 4, 4
- Phenylalanine and Tyrosine Branches from Chorismate: 4, 2
- MLST: 4, 4
- Fermentations: Mixed acid: 3, 4
- Beta-Glucoside Metabolism: 3, 12
- Pyruvate Alanine Serine Interconversions: 3, 4
- L-rhamnose utilization: 3, 3
- Pyridoxin (Vitamin B6) Biosynthesis: 3, 4
- Methylglyoxal Metabolism: 3, 3
- Sucrose Metabolism: 3, 2
- Valine degradation: 3, 3
- Macromolecule biosynthesis: 3, 117
- Acetyl-CoA fermentation to Butyrate: 2, 2
- Alanine biosynthesis: 2, 2
- Riboflavin, FMN and FAD metabolism: 2, 2
- Isoprenoid Biosynthesis: 2, 1
- Butanol Biosynthesis: 2, 4
- Lactose and Galactose Uptake and Utilization: 2, 2
- D-Tagatose and Galactitol Utilization: 2, 5
- Polyamine Metabolism: 2, 2
- Serine Biosynthesis: 2, 2
- Glycine cleavage system: 2, 4
- Glycerolipid and Glycerophospholipid Metabolism in Bacteria: 2, 4
- Glutathione synthesis: 2, 1
- Hexitol degradation: 2, 2
- Chorismate Synthesis: 2, 3
- Threonine degradation: 1, 1
- CMP-N-acetylneuraminate Biosynthesis: 1, 1
- Dihydroxyacetone kinases: 1, 8
- Methicillin resistance in Staphylococci: 1, 1
- D-ribose utilization: 1, 5
- Glycerol fermenation to 1,3-propanediol: 1, 3
- Lysine degradation: 1, 1
- Methionine Salvage: 1, 1
- Trehalose Biosynthesis: 1, 2
- Nudix proteins (nucleoside triphosphate hydrolases): 1, 1
- Fructose utilization: 1, 2
- Mannose Metabolism: 1, 1
- N-linked Glycosylation in Bacteria: 1, 1
- Teichoic and lipoteichoic acids biosynthesis: 1, 1
- Di-Inositol-Phosphate biosynthesis: 1, 1
- Arginine and Ornithine Degradation: 1, 1
- Protection from Reactive Oxygen Species: 1, 1
- Phenylalanine synthesis: 1, 1
- D-gluconate and ketogluconates metabolism: 1, 1
- One-carbon metabolism by tetrahydropterines: 1, 1
- Fermentations: Lactate: 1, 2
- Ubiquinone Biosynthesis: 1, 1
- Sucrose utilization: 1, 1
- Trehalose Uptake and Utilization: 1, 2
- Chitin and N-acetylglucosamine utilization: 1, 2
- Threonine anaerobic catabolism gene cluster: 1, 2
- Calvin-Benson cycle: 1, 1
- Siderophore enterobactin biosynthesis and ferric enterbactin transport: 1, 1
- Serine-glyoxylate cycle: 1, 2
- Catechol branch of beta-ketoadipate pathway: 1, 1
- Ethanolamine utilization: 1, 2
- Pyruvate:ferredoxin oxidoreductase: 1, 1
- tRNA processing: 1, 5
- Murein hydrolase regulation and cell death: 1, 1
- Glu-tRNA(Gln) transamidation: 1, 1
- D-galactarate, D-glucarate and D-glycerate catabolism: 1, 1
- tRNA modification Archaea Henri: 1, 1
- Biotin biosynthesis: 1, 1

Biomass reaction Biomass: 35.2379 H2O + 40.0531 ATP + 0.0142796 NAD + 0.0142796 NADP + 0.0142796 CoA + 0.0142796 FAD + 0.0142796 Pyridoxal phosphate + 0.0142796 S-Adenosyl-L-methionine + 0.303346 L-Glutamate + 0.0142796 Mn2+ + 0.475734 Glycine + 0.0142796 Zn2+ + 0.310965 L-Alanine + 0.0655116 GTP + 0.376206 L-Lysine + 0.172388 L-Aspartate + 0.0142796 Sulfate + 0.224771 L-Arginine + 0.0403616 CTP + 0.303346 L-Glutamine + 0.251915 L-Serine + 0.0142796 Cu2+ + 0.13191 L-Methionine + 0.0436068 UTP + 0.0142796 Ca2+ + 0.0633359 L-Tryptophan + 0.20477 L-Phenylalanine + 0.129053 L-Tyrosine + 0.0661932 L-Cysteine + 0.0142796 Cl- + 0.403826 L-Leucine + 0.0123285 dATP + 0.095242 L-Histidine + 0.18715 L-Proline + 0.172388 L-Asparagine + 0.0142796 Co2+ + 0.357634 L-Valine + 0.217152 L-Threonine + 0.0142796 Calomide + 0.0142796 K+ + 0.0142796 Riboflavin + 0.00737784 dGTP + 0.0142796 Mg_Mg + 0.0142796 Spermidine + 0.314298 L-Isoleucine + 0.00737784 dCTP + 0.0123285 TTP + 0.00185936 Bactoprenyl diphosphate + 0.0142796 Fe2+ + 0.0142796 fe3 + 0.00185936 tcam + 0.0142796 ACP + 0.0142796 2-Demethylmenaquinone 8 + 0.0142796 Menaquinone 8 + 0.00185936 Peptidoglycan polymer (n subunits) + 0.00185936 glycerol teichoic acid (n=45), linked, unsubstituted + 0.00185936 glycerol teichoic acid (n=45), linked, D-ala substituted + 0.00185936 glycerol teichoic acid (n=45), linked, glucose substituted + 0.00185936 Stearoyllipoteichoic acid (n=24), linked, unsubstituted + 0.00185936 Isoheptadecanoyllipoteichoic acid (n=24), linked, unsubstituted + 0.00185936 Anteisoheptadecanoyllipoteichoic acid (n=24), linked, unsubstituted + 0.00185936 Stearoyllipoteichoic acid (n=24), linked, glucose substituted + 0.00185936 Isoheptadecanoyllipoteichoic acid (n=24), linked, glucose substituted + 0.00185936 Anteisoheptadecanoyllipoteichoic acid (n=24), linked, glucose substituted + 0.00185936 Stearoyllipoteichoic acid (n=24), linked, N-acetyl-D-glucosamine + 0.00185936 Isoheptadecanoyllipoteichoic acid (n=24), linked, N-acetyl-D-glucosamine + 0.00185936 Anteisoheptadecanoyllipoteichoic acid (n=24), linked, N-acetyl-D-glucosamine + 0.00185936 Stearoyllipoteichoic acid (n=24), linked, D-alanine substituted + 0.00185936 Isoheptadecanoyllipoteichoic acid (n=24), linked, D-alanine substituted + 0.00185936 Anteisoheptadecanoyllipoteichoic acid (n=24), linked, D-alanine substituted + 0.017548 Stearoylcardiolipin (B. subtilis) + 0.017548 Isoheptadecanoylcardiolipin (B. subtilis) + 0.017548 Anteisoheptadecanoylcardiolipin (B. subtilis) + Protein biosynthesis + DNA replication + RNA transcription => 40 ADP + 39.9857 Phosphate + 0.16341 PPi + 40 H+ + 0.0142796 Dimethylbenzimidazole + 0.0142796 Cobinamide + Biomass + 0.0142796 apo-ACP + 0.00743743 Peptidoglycan polymer (n-1 subunits)